A KEGG organism pathway
Organism: Xanthomonas citri subsp. citri Aw12879 (Prokaryotes > Bacteria > other Gammaproteobacteria > Xanthomonas)
The steps and any description are KEGG's general ones. This genome's genes are matched to them by orthology.

Genes
* XCAW_04102: 5-formyltetrahydrofolate cyclo-ligase [K01934; EC 6.3.3.2]
* folA (XCAW_03735): Dihydrofolate reductase [K00287; EC 1.5.1.3]
* glyA (XCAW_03839): Glycine hydroxymethyltransferase [K00600; EC 2.1.2.1]
* thyA (XCAW_03737): Thymidylate synthase [K00560; EC 2.1.1.45]
* mHT1 (XCAW_02952): Homocysteine S-methyltransferase [K00547; EC 2.1.1.10]
* metH (XCAW_02765): 5-Methylhydrofolate-homocysteine methyltransferase [K00548; EC 2.1.1.13]
* metH (XCAW_02766): 5-Methylhydrofolate-homocysteine methyltransferase [K00548; EC 2.1.1.13]

Name of this pathway: Folate transport and metabolism - Xanthomonas citri subsp. citri Aw12879
KEGG pathway xci04981
Class: Organismal Systems > Digestive system
